Degradation of aromatic compounds - Pseudomonas khavaziana
KEGG pathway pkv01220
Organism: Pseudomonas khavaziana (Prokaryotes > Bacteria > other Gammaproteobacteria > Pseudomonas)
Projected from a reference pathway through KEGG orthologs, so not all of it need apply to this organism.
Only part of this genome's gene assignments is listed here.
Class: Pathway map

Microorganisms are known to be capable of degrading diverse chemical substances including man-made chemicals in the environment that are mostly aromatic compounds. This diagram illustrates combination patterns of reaction modules for biodegradation of aromatic compounds, consisting of three main types of ring dihydroxylation modules, followed by meta- or ortho-cleavage modules, together with an optional preprocessing module for converting methyl group to carboxyl group on the aromatic ring.

## Catechol ortho-cleavage, catechol => 3-oxoadipate (module M00568, complete in this genome)
1) Catechol => cis,cis-Muconate. Catechol + Oxygen <=> cis,cis-Muconate (R00817, EC 1.13.11.1). Catalysed by catechol 1,2-dioxygenase: catA (QYQ93_24390).
2) cis,cis-Muconate <=> (S)-5-Oxo-2,5-dihydrofuran-2-acetate (R06989, EC 5.5.1.1). Catalysed by muconate cycloisomerase: QYQ93_24400.
3) (S)-5-Oxo-2,5-dihydrofuran-2-acetate <=> 2-Oxo-2,3-dihydrofuran-5-acetate (R06990, EC 5.3.3.4). Catalysed by muconolactone D-isomerase: catC (QYQ93_24395).
4) 2-Oxo-2,3-dihydrofuran-5-acetate => 3-Oxoadipate. Reaction R02991.

## Further reactions
  trans-Cinnamate => cis-3-(3-Carboxyethenyl)-3,5-cyclohexadiene-1,2-diol. trans-Cinnamate + Oxygen + NADH + H+ <=> cis-3-(3-Carboxyethenyl)-3,5-cyclohexadiene-1,2-diol + NAD+ (R06783, EC 1.14.12.19). Catalysed by 3-phenylpropionate/trans-cinnamate dioxygenase ferredoxin reductase component: QYQ93_12020; 3-phenylpropionate/trans-cinnamate dioxygenase ferredoxin component: QYQ93_12015.
  3,4-Dihydroxyphenylacetate => 2-Hydroxy-5-carboxymethylmuconate semialdehyde. 3,4-Dihydroxyphenylacetate + Oxygen <=> 2-Hydroxy-5-carboxymethylmuconate semialdehyde (R03303, EC 1.13.11.15). Catalysed by 3,4-dihydroxyphenylacetate 2,3-dioxygenase: hpaD (QYQ93_18760).
  2-Hydroxy-5-carboxymethylmuconate semialdehyde => 5-Carboxymethyl-2-hydroxymuconate. 2-Hydroxy-5-carboxymethylmuconate semialdehyde + NAD+ + H2O <=> 5-Carboxymethyl-2-hydroxymuconate + NADH + H+ (R04418, EC 1.2.1.60). Catalysed by 5-carboxymethyl-2-hydroxymuconic-semialdehyde dehydrogenase: hpaE (QYQ93_18755).
  4-Methylcatechol => 3-Methyl-cis,cis-hexadienedioate. 4-Methylcatechol + Oxygen <=> 3-Methyl-cis,cis-hexadienedioate (R05299, EC 1.13.11.1). Catalysed by catechol 1,2-dioxygenase: catA.
  3-Methyl-cis,cis-hexadienedioate <=> 3-Methylmuconolactone (R09229, EC 5.5.1.1). Catalysed by muconate cycloisomerase: QYQ93_24400.
  3,4-Dihydroxybenzoate => 3-Carboxy-cis,cis-muconate. 3,4-Dihydroxybenzoate + Oxygen <=> 3-Carboxy-cis,cis-muconate (R01631, EC 1.13.11.3). Catalysed by protocatechuate 3,4-dioxygenase, alpha subunit: pcaG (QYQ93_07770); protocatechuate 3,4-dioxygenase, beta subunit: pcaH (QYQ93_07765).
  3-Carboxy-cis,cis-muconate => 2-Carboxy-2,5-dihydro-5-oxofuran-2-acetate. 2-Carboxy-2,5-dihydro-5-oxofuran-2-acetate <=> 3-Carboxy-cis,cis-muconate (R03307, EC 5.5.1.2). Catalysed by 3-carboxy-cis,cis-muconate cycloisomerase: QYQ93_07780.
  2-Carboxy-2,5-dihydro-5-oxofuran-2-acetate => 2-Oxo-2,3-dihydrofuran-5-acetate. 2-Carboxy-2,5-dihydro-5-oxofuran-2-acetate <=> 2-Oxo-2,3-dihydrofuran-5-acetate + CO2 (R03470, EC 4.1.1.44). Catalysed by 4-carboxymuconolactone decarboxylase: pcaC (QYQ93_07790).
  4-Hydroxybenzoate => 3,4-Dihydroxybenzoate. 4-Hydroxybenzoate + Oxygen + NADPH + H+ <=> 3,4-Dihydroxybenzoate + NADP+ + H2O (R01298, EC 1.14.13.2). Catalysed by p-hydroxybenzoate 3-monooxygenase: pobA (QYQ93_08485).
  Phenol => 4-Hydroxybenzoate. 4-Hydroxybenzoate <=> Phenol + CO2 (R01238, EC 4.1.1.61). Catalysed by flavin prenyltransferase: ubiX (QYQ93_25765).
  Phenylpropanoate => cis-3-(Carboxy-ethyl)-3,5-cyclo-hexadiene-1,2-diol. Phenylpropanoate + Oxygen + NADH + H+ <=> cis-3-(Carboxy-ethyl)-3,5-cyclo-hexadiene-1,2-diol + NAD+ (R06782, EC 1.14.12.19). Catalysed by 3-phenylpropionate/trans-cinnamate dioxygenase ferredoxin reductase component: QYQ93_12020; 3-phenylpropionate/trans-cinnamate dioxygenase ferredoxin component: QYQ93_12015.

## Modules complete in this genome
  Catechol ortho-cleavage, catechol => 3-oxoadipate (M00568)
